547043.6.PATRIC.KEGGprot.bhi (csbl/cdifficile_diet_interactions): Reactions with no subsystem
Organism: an organism or community that the file does not name
98 reactions and 82 genes.
Gene identifiers with a prefix, such as bpsc:BBPC_0594, appear to be sequence matches in KEGG and can belong to other species.

1. Atp:L-Selenomethione S-Adenosyltransferase, EC 2.5.1.6
   Selenomethionine + H2O + ATP <-> Se-Adenosylselenomethionine + Phosphate + PPi + H+  (cytosol)
   Genes: bpsc:BBPC_0594

2. 3'(2'),5'-BISPHOSPHATE-NUCLEOTIDASE-RXN, EC 3.1.3.7
   Adenosine 3-5-bisphosphate + H2O -> Phosphate + AMP  (cytosol)
   Genes: kst:KSMBR1_2007 or bpsc:BBPC_1345 or dal:Dalk_2742

3. dTDPglucose 4-epimerase, EC 5.1.3.2
   dTDPglucose <-> dTDP-galactose  (cytosol)
   Genes: bpsc:BBPC_0418

4. biotin carboxylase, EC 6.3.4.14
   H2CO3 + Holo-[carboxylase] + ATP <-> Carboxybiotin-carboxyl-carrier protein + ADP + Phosphate + H+  (cytosol)
   Genes: bpsc:BBPC_0266

5. Monocarboxylic acid amide amidohydrolase, EC 3.5.1.4
   Monocarboxylic acid amide + H2O <-> Carboxylic acid + NH3  (cytosol)
   Genes: bti:BTG_06750 or lagg:B0E33_10030

6. UDP-glucose:ditrans,octacis-undecaprenyl-phosphate glucose phosphotransferase, EC 2.7.8.31
   (2Z,6Z,10Z,14Z,18Z,22Z,26Z,30Z,34E,38E)-3,7,11,15,19,23,27,31,35,39,43-undecamethyltetratetraconta-2,6,10,14,18,22,26,30,34,38,42-undecaen-1-yl phosphate + UDP-glucose <-> alpha-D-Glucopyranosyl-diphospho-ditrans,octacis-undecaprenol + UMP  (cytosol)
   Genes: bbet:F8237_29140

7. Pled, EC 2.7.7.65
   2 GTP <-> cdiGMP + 2 PPi + 2 H+  (cytosol)
   Genes: din:Selin_2550 or afl:Aflv_1936 or amr:AM1_C0365 or psm:PSM_B0473 or niy:FQ775_20595 or bsed:DN745_08300 or mbu:Mbur_2108 or wsu:WS0344 or cpaf:C6V80_04745 or pbor:BSF38_01580 or mbu:Mbur_1899 or azt:TSH58p_28455 or pcay:FRD00_28285 or bmx:BMS_2753

8. Phosphodiesterase (Misleading), EC 3.1.4.52
   H2O + cdiGMP <-> 5'-Phosphoguanylyl(3'->5')guanosine + H+  (cytosol)
   Genes: cko:CKO_00437

9. Udp-N-Acetyl-D-Galactosamine:D-Glucuronyl-N-Acetyl-1,3-Beta-D-Galactosaminylproteoglycan Beta-1,4-N-Acetylgalactosaminyltransferase, EC 2.4.1.175
   D-Glucuronyl-N-acetyl-1,3-beta-D-galactosaminylproteoglycan + UDP-N-acetyl-D-galactosamine <-> N-Acetyl-beta-D-galactosaminyl-1,4-beta-D-glucuronyl-N-acetyl-1,3- beta-D-galactosaminylproteoglycan + UDP  (cytosol)
   Genes: ag:BAC00523

10. O3-Acetyl-L-serine acetate-lyase (adding hydrogen sulfide), EC 2.5.1.47, 2.5.1.49
   H2S2O3 + O-Acetyl-L-serine + trdrd <-> Acetate + Sulfite + L-Cysteine + trdox + H+  (cytosol)
   Genes: bpsc:BBPC_0667 or bpsc:BBPC_0465 or pfla:Pflav_073950 or aeq:AEQU_1955

11. Hydrogen Sulfide Nadp Oxidoreductase
   3 H2O + NADP + H2S <-> NADPH + 5 H+ + Sulfite  (cytosol)

12. O-Succinylhomoserine (Thiol)-Lyase, EC 2.5.1.48
   L-Cysteine + O-Succinyl-L-homoserine -> Cystathionine + Succinate + H+  (cytosol)
   Genes: bpsc:BBPC_0530

13. protoporphyrinogen oxidase (anaerobic), EC 1.3.3.4
   3 Fumarate + ProtoporphyrinogenIX <-> 3 Succinate + Protoporphyrin  (cytosol)

14. Protoporphyrinogen oxidase, EC 1.3.3.4
   3 O2 + 6 H+ + ProtoporphyrinogenIX <-> 6 H2O + Protoporphyrin  (cytosol)

15. protoporphyrinogen oxidase anaerobic
   ProtoporphyrinogenIX <-> 6 H+ + Protoporphyrin  (cytosol)

16. Protein biosynthesis
   0.5 L-Alanine + 0.25 L-Arginine + 0.5 L-Asparagine + 0.5 L-Aspartate + 0.05 L-Cysteine + 0.25 L-Glutamine + 0.5 L-Glutamate + 0.5 Glycine + 0.05 L-Histidine + 0.5 L-Isoleucine + 0.5 L-Leucine + 0.5 L-Lysine + 0.25 L-Methionine + 0.5 L-Phenylalanine + 0.25 L-Proline + 0.5 L-Serine + 0.5 L-Threonine + 0.05 L-Tryptophan + 0.25 L-Tyrosine + 0.5 L-Valine + H2O + 20 ATP -> Protein biosynthesis + 20 ADP + 20 Phosphate  (cytosol)

17. Biomass Reaction
   0.4 Protein biosynthesis + 0.15 RNA transcription + 0.05 DNA replication + 0.05 Lipid + 0.2 Cell Wall polymer + 0.2 Cofactor Pool + 20 H2O + 20 ATP -> Biomass + 20 ADP + 20 Phosphate  (cytosol)

18. Glucose 6-Phosphate Dehydrogenase (G6P-A), EC 1.1.1.49
   NADP + 6-O-phosphonato-alpha-D-glucopyranose <-> NADPH + H+ + 6-phospho-D-glucono-1-5-lactone  (cytosol)
   Genes: bpsc:BBPC_0710

19. Cyanoglycoside glucohydrolase, EC 3.2.1.21
   Cyanoglycoside + H2O <-> Cyanohydrin + D-Glucose  (cytosol)
   Genes: noa:BKM31_32915 or bpsc:BBPC_1376 or mfol:DXT68_14260 or bpsc:BBPC_1818 or blf:BLIF_1964 or bpsc:BBPC_1372 or bpsc:BBPC_1761 or now:GBF35_11770

20. B-Galactosidase, EC 3.2.1.108, 3.2.1.23
   D-Glucose + Galactose -> LACT + H2O  (cytosol)
   Genes: bpsc:BBPC_1743 or bpsc:BBPC_1695 or lrs:PX52LOC_03356 or bpsc:BBPC_1768 or pmw:B2K_29645 or tsc:TSC_c19250

21. ATP:adenylylsulfate 3'-phosphotransferase, EC 2.7.1.25
   Adenylylselenate + ATP <-> 3'-Phosphoadenylylselenate + ADP + H+  (cytosol)
   Genes: bgz:XH91_06245 or abs:AZOBR_140268 or brk:CWS35_01960 or pmob:HG718_01310 or gak:X907_0578 or rpe:RPE_1761

22. ATP:N-acetyl-D-glucosamine 1-phosphotransferase, EC 2.7.1.162
   ATP + N-Acetyl-beta-D-glucosamine <-> 2-acetamido-2-deoxy-1-O-phosphonato-alpha-D-glucopyranose + ADP + H+  (cytosol)
   Genes: mro:MROS_1678 or cgrn:4412665_01849

23. Melibiose Galactohydrolase (Glc-A)
   H2O + Melibiose <-> Galactose + ALPHA-D-GLUCOSE  (cytosol)
   Genes: bll:BLJ_1911 or bpsc:BBPC_1797 or bpsc:BBPC_1670

24. Alpha-Amylase, Amy3, Putative / 1,4-Alpha-D-Glucan Glucanohydrolase, Putative, EC 3.2.1.1
   Starch <-> Dextrin  (cytosol)
   Genes: bpsc:BBPC_1479 or badl:BADO_1639

25. Os03g0599800 protein, EC 5.4.99.30
   UDP-L-arabinofuranose <-> UDP-L-arabinose  (cytosol)
   Genes: bpsc:BBPC_0167 or lacy:A4V08_23345

26. D-glucitol:NADP+ oxidoreductase, EC 1.1.1.289
   NADP + Sorbitol <-> L-Sorbose + NADPH + H+  (cytosol)
   Genes: bpsc:BBPC_1010

27. Acetaldehyde oxime hydro-lyase, EC 4.99.1.5
   Aldoxime <-> R-CN + H2O  (cytosol)
   Genes: noh:G5V57_16060

28. Glycodeoxycholate amidohydrolase, EC 3.5.1.24
   Glycodeoxycholate + H2O <-> Deoxycholate + Glycine  (cytosol)
   Genes: bpsc:BBPC_0908

29. Taurodeoxycholate amidohydrolase, EC 3.5.1.24
   Taurodeoxycholate + H2O <-> Taurine + Deoxycholate  (cytosol)
   Genes: bpsc:BBPC_0908

30. tRNA-guanine:queuine tRNA-ribosyltransferase, EC 2.4.2.29
   Base Q + tRNA guanine <-> tRNA queuine + Guanine  (cytosol)
   Genes: bpsc:BBPC_0045

31. (S)-2-Aceto-2-hydroxybutanoate pyruvate-lyase (carboxylating), EC 2.2.1.6
   2-Hydroxyethyl-ThPP + 2-Oxobutyrate <-> TPP + 2-Aceto-2-hydroxybutanoate  (cytosol)
   Genes: bpsc:BBPC_0227 or bpsc:BBPC_0226

32. 2-Acetolactate pyruvate-lyase (carboxylating), EC 2.2.1.6
   Pyruvate + 2-Hydroxyethyl-ThPP <-> TPP + ALCTT  (cytosol)
   Genes: bpsc:BBPC_0227 or bpsc:BBPC_0226

33. N-Acetylmuramoyl-Ala amidohydrolase, EC 3.5.1.28
   N-Acetylmuramoyl-Ala + H2O <-> N-Acetyl-D-muramoate + L-Alanine  (cytosol)
   Genes: gfe:Gferi_23660 or lcu:PL11_004855 or cth:Cthe_0605

34. CTP:tRNA cytidylyltransferase, EC 2.7.7.72
   tRNA with a 3' cytidine + CTP <-> tRNA with a 3' CC + PPi + H+  (cytosol)
   Genes: swo:Swol_1813 or pwo:UX70_C0001G1001

35. ATP:tRNA adenylyltransferase, EC 2.7.7.72
   tRNA with a 3' CC + ATP <-> tRNA with a 3' CCA end + PPi + H+  (cytosol)
   Genes: swo:Swol_1813 or pwo:UX70_C0001G1001

36. 4-(phosphonooxy)threonine:NAD oxidoreductase, EC 1.1.1.262
   NAD + 4-(Phosphonooxy)-threonine -> NADH + CO2 + 3-Amino-2-oxopropyl phosphate  (cytosol)
   Genes: rhj:HZY79_12550

37. rxn03282, EC 1.1.1.1
   5beta-Cholestane-3alpha,7alpha,26-triol + NAD <-> 3alpha,7alpha-Dihydroxy-5beta-cholestan-26-al + NADH + H+  (cytosol)
   Genes: bde:BDP_1109

38. Aconitate Hydratase, Glyoxysome, EC 4.2.1.3
   Citrate <-> Isocitrate  (cytosol)
   Genes: bpsc:BBPC_1221

39. 2-dehydro-L-idonate:NADP+ 5-oxidoreductase, EC 1.1.1.274
   2-Dehydro-D-galactonate + NADP <-> 2,5-diketo-D-gluconate + NADPH + H+  (cytosol)
   Genes: bpsc:BBPC_1548

40. Dihydrolipoamide Dehydrogenase, EC 1.8.1.4
   Dihydrolipoamide + NAD <-> Lipoamide + NADH + H+  (cytosol)
   Genes: bpsc:BBPC_1057

41. Fructokinase, EC 2.7.1.1, 2.7.1.4
   ATP + D-Fructose <-> ADP + H+ + D-fructose-6-phosphate  (cytosol)
   Genes: bpsc:BBPC_1264

42. R05617_c
   14 Farnesylfarnesylgeraniol + 37 1-4-Dihydroxy-2-naphthoate <-> 47 2dmmq7 + 27 CO2 + 14 PPi + 135 H+  (cytosol)
   Genes: bpsc:BBPC_0404

43. Udp Glucose Nad 6 Oxidoreductase
   H2O + NAD + UDP-glucose -> NADH + 4 H+ + UDPglucuronate  (cytosol)
   Genes: sst:SSUST3_0748

44. Alpha-D-Glucuronate:N-Acetyl-Beta-D-Galactosaminyl-(1->4)-Beta-D-Glucuronosyl-Proteoglycan 3-Beta-Glucuronosyltransferase, EC 2.4.1.226
   N-Acetyl-beta-D-galactosaminyl-(1->4)-beta-D- glucuronosylproteoglycan + UDPglucuronate <-> beta-D-Glucuronosyl-(1->3)-N-acetyl-beta-D-galactosaminyl-(1->4)- beta-D-glucuronosylproteoglycan + UDP  (cytosol)
   Genes: ag:BAC00523

45. Histidinol dehydrogenase, EC 1.1.1.23
   H2O + 2 NAD + L-Histidinol <-> 2 NADH + 3 H+ + L-Histidine  (cytosol)
   Genes: bks:BBKW_1439

46. L-Serine hydro-lyase (adding homocysteine), EC 4.2.1.22
   L-Serine + Selenohomocysteine <-> H2O + Selenocystathionine  (cytosol)
   Genes: bpsc:BBPC_0529

47. myristoyl-UDP-glucosyltransferase (monoglucosyl)
   1,2-Diacyl-sn-glycerol ditetradecanoyl + UDP-glucose <-> Monoglucosyl-1,2 dimyristoylglycerol + UDP  (cytosol)

48. Lipid composition
   0.005 Phosphatidylglycerophosphate ditetradecanoyl + 0.005 Phosphatidylglycerophosphate dihexadecanoyl + 0.005 Phosphatidylglycerol dioctadecanoyl + 0.005 Diglucosyl-1,2 dipalmitoylglycerol + 0.005 Diglucosyl-1,2 dimyristoylglycerol + 0.005 Monoglucosyl-1,2 dipalmitoylglycerol + 0.005 Monoglucosyl-1,2 dimyristoylglycerol -> Lipid  (cytosol)

49. myristoyl-UDP-glucosyltransferase (diglucosyl)
   UDP-glucose + Monoglucosyl-1,2 dimyristoylglycerol <-> UDP + Diglucosyl-1,2 dimyristoylglycerol  (cytosol)

50. Nitrite:Nitrite Oxidoreductase, EC 1.7.6.1
   3 Nitrite <-> Nitrate + 2 NO + H2O + H+  (cytosol)

51. Nitric Oxide,Nad(P)H:Oxygen Oxidoreductase, EC 1.14.12.17
   2 O2 + 2 NO + NADH-P-OR-NOP <-> H+ + 2 Nitrate + NAD(P)+  (cytosol)

52. 4-Aminobenzoate Hydroxylase, EC 1.14.13.27
   NADH-P-OR-NOP + O2 + 2 H+ + ABEE <-> p-Aminophenol + NAD(P)+ + H2O + CO2  (cytosol)

53. L-Arginine,NADPH:oxygen oxidoreductase (nitric-oxide-forming), EC 1.14.13.39
   NADPH + 3 O2 + 2 L-Arginine -> 2 H2O + NADP + H+ + 2 Citrulline + 2 NO  (cytosol)

54. Peptidoglycan synthesis
   Undecaprenyl-diphospho-N-acetylmuramoyl-(N-acetylglucosamine)-L-alanyl-gamma-D-glutamyl-L-lysyl-D-alanyl-D-alanine + Undecaprenyl-diphospho-N-acetylmuramoyl--N-acetylglucosamine-L-ala-D-glu-meso-2-6-diaminopimeloyl-D-ala-D-ala + 4 ATP + H2O -> generic peptidoglycan (mass) + Bactoprenyl diphosphate + 0.5 D-Alanine + 4 ADP + 4 Phosphate  (cytosol)

55. Gram positive cell wall biosynthesis
   0.05 Teichoic acid + 1.5 generic peptidoglycan (mass) -> Cell Wall polymer  (cytosol)

56. Sodium Pump, EC 3.6.3.9, 7.2.2.l
   H2O [extracellular] + 2 K+ [extracellular] + ATP [cytosol] + 3 Na+ [extracellular] <-> 2 K+ [cytosol] + ADP [cytosol] + Phosphate [cytosol] + H+ [cytosol] + 3 Na+ [cytosol]

57. CDP-Diacylglycerol pyrophostatase (n-C14:0), EC 3.6.1.26
   CDP-1,2-ditetradecanoylglycerol + H2O <-> CMP + H+ + 1,2-ditetradecanoyl-sn-glycerol 3-phosphate  (cytosol)

58. Phospholipase A1 (phosphatidate, n-C14:0) (periplasm), EC 3.1.1.32
   1,2-ditetradecanoyl-sn-glycerol 3-phosphate + H2O <-> Myristic acid + 2-tetradecanoyl-sn-glycerol 3-phosphate + H+  (cytosol)

59. Lysophospholipase L2 (2-acylglycerophosphotidate, n-C14:0), EC 3.1.1.5
   H2O + 2-tetradecanoyl-sn-glycerol 3-phosphate <-> 2 H+ + Glycerol-3-phosphate + Myristic acid  (cytosol)

60. Lysophospholipase L2 (2-acylglycerophosphotidate, n-C16:0), EC 3.1.1.5
   H2O + 2-hexadecanoyl-sn-glycerol 3-phosphate <-> 2 H+ + Glycerol-3-phosphate + Palmitate  (cytosol)

61. Phosphatidylglycerol synthase (n-C16:0), EC 2.7.8.5
   CDP-1,2-dihexadecanoylglycerol + Glycerol-3-phosphate <-> CMP + Phosphatidylglycerophosphate dihexadecanoyl  (cytosol)

62. Lysophospholipase L1 (2-acylglycerophosphotidate, n-C18:0) (periplasm), EC 3.1.1.5
   H2O + 1-octadecanoyl-sn-glycerol 3-phosphate <-> H+ + Glycerol-3-phosphate + ocdca  (cytosol)

63. Phosphatidylglycerol synthase (n-C14:0), EC 2.7.8.5
   Glycerol-3-phosphate + CDP-1,2-ditetradecanoylglycerol <-> CMP + Phosphatidylglycerophosphate ditetradecanoyl  (cytosol)

64. Phospholipase A2 (phosphatidate, n-C18:0) (periplasm), EC 3.1.1.4
   1,2-dioctadecanoyl-sn-glycerol 3-phosphate + H2O <-> ocdca + 1-octadecanoyl-sn-glycerol 3-phosphate + 2 H+  (cytosol)

65. Phospholipase A1 (phosphatidate, n-C16:0) (periplasm), EC 3.1.1.32
   1,2-dihexadecanoyl-sn-glycerol 3-phosphate + H2O <-> 2-hexadecanoyl-sn-glycerol 3-phosphate + H+ + Palmitate  (cytosol)

66. diacylglycerol kinase (n-C14:0), EC 2.7.1.107
   ATP + 1,2-Diacyl-sn-glycerol ditetradecanoyl <-> ADP + 1,2-ditetradecanoyl-sn-glycerol 3-phosphate  (cytosol)

67. alcohol dehydrogenase [NAD(P)+], EC 1.1.1.71
   Fenchyl alcohol + NADP + H+ <-> NADPH + (R)-(+)-Citronellal  (cytosol)

68. Aldehyde Dehydrogenase [Nad(P)+], EC 1.2.1.5
   (R)-(+)-Citronellal + H2O + NADP <-> Decanoate + NADPH  (cytosol)

69. palmitoyl-UDP-glucosyltransferase (monoglucosyl)
   1,2-Diacyl-sn-glycerol dihexadecanoyl + UDP-glucose <-> UDP + Monoglucosyl-1,2 dipalmitoylglycerol  (cytosol)

70. palmitoyl-UDP-glucosyltransferase (diglucosyl)
   UDP-glucose + Monoglucosyl-1,2 dipalmitoylglycerol <-> UDP + Diglucosyl-1,2 dipalmitoylglycerol  (cytosol)

71. L-Aspartate:ammonia ligase (ADP-forming), EC 6.3.1.4
   ATP + NH3 + L-Aspartate -> L-Asparagine + ADP + Phosphate + H+  (cytosol)

72. DNA replication
   dATP + 0.5 dCTP + TTP + 0.5 dGTP + 4 ATP + H2O -> DNA replication + 4 ADP + 4 Phosphate + PPi  (cytosol)

73. diacylglycerol kinase (n-C16:0), EC 2.7.1.107
   ATP + 1,2-Diacyl-sn-glycerol dihexadecanoyl <-> ADP + 1,2-dihexadecanoyl-sn-glycerol 3-phosphate  (cytosol)

74. CDP-Diacylglycerol pyrophostatase (n-C16:0), EC 3.6.1.26
   CDP-1,2-dihexadecanoylglycerol + H2O <-> CMP + H+ + 1,2-dihexadecanoyl-sn-glycerol 3-phosphate  (cytosol)

75. Urishiol Oxidase, EC 1.10.3.2
   4 Catechol + O2 + Quinol -> 2 H2O + H+ + 5 (4-hydroxyphenyl)oxidanyl  (cytosol)

76. RNA transcription
   0.5 CTP + 0.5 UTP + 2 ATP + 0.5 GTP + H2O -> RNA transcription + 2 ADP + 2 Phosphate + PPi  (cytosol)

77. 4-amino-2-methyl-5-phosphomethylpyrimidine synthetase
   H2O + AIR -> 2 Formate + 4 H+ + 4-Amino-5-phosphomethyl-2-methylpyrimidine  (cytosol)

78. rxn41598_c, EC 1.18.6.2
   40 H2O + 40 ATP + N2 + 12 Reduced-ferredoxins <-> 40 ADP + 40 Phosphate + 2 NH3 + 26 H+ + 3 H2 + 12 Oxidized-ferredoxins  (cytosol)

79. RXN-11281
   neryl cation <-> H2 + alpha-terpinyl cation  (cytosol)

80. hydrogen:NAD+, ferredoxin oxidoreductase, EC 1.12.1.4
   NAD + 2 Oxidizedferredoxin + 2 H2 <-> NADH + 3 H+ + 2 Reducedferredoxin  (cytosol)

81. E 4 Hydroxy 3 Methylbut 2 En 1 Yl Diphosphate Oxidized Ferredoxin Oxidoreductase Hydrating
   10 H+ + 5 2-C-methyl-D-erythritol2-4-cyclodiphosphate + 2 Reducedferredoxin <-> 5 H2O + 5 1-Hydroxy-2-methyl-2-butenyl 4-diphosphate + 2 Oxidizedferredoxin  (cytosol)

82. Phenylacetyl-CoA oxygenase/reductase
   O2 + Phenylacetyl-CoA + H2 <-> 1,2-Dihydroxy-1,2-dihydrophenylacetyl-CoA  (cytosol)

83. 1,2-Dihydroxy-1,2-dihydrophenylacetyl-CoA Hydratase/Isomerase/Ketothiolase complex
   1,2-Dihydroxy-1,2-dihydrophenylacetyl-CoA + 2 H2O + CoA <-> Acetyl-CoA + H+ + (3S)-3-Hydroxyadipyl-CoA + H2  (cytosol)

84. acetyl-CoA:phosphinothricin N-acetyltransferase, EC 2.3.1.183
   L-2-Amino-4-(hydroxymethylphosphinyl)butanoate + Acetyl-CoA <-> N-Acetylphinothricin + CoA + H+  (cytosol)
   Genes: strc:AA958_19955

85. Fatty acid oxidation (n-C16:0)
   7 NADH + PPi + AMP + 8 Acetyl-CoA + 8 H+ + 7 FADH2 -> 7 H2O + ATP + 7 NAD + 8 CoA + 7 FAD + Palmitate  (cytosol)

86. fatty acid synthase (n-C8:0), lumped reaction
   6 NADPH + Acetyl-CoA + 8 H+ + 3 Malonyl-CoA -> octanoate + 2 H2O + 6 NADP + 4 CoA + 3 CO2  (cytosol)

87. fatty acid synthase (n-C10:0)
   2 NADPH + 3 H+ + Malonyl-CoA + octanoate -> H2O + 2 NADP + CoA + CO2 + Decanoate  (cytosol)

88. Fatty acid oxidation (tetradecanoate)
   6 NADH + PPi + AMP + 7 Acetyl-CoA + 7 H+ + 6 FADH2 -> 6 H2O + ATP + 6 NAD + 7 CoA + 6 FAD + Myristic acid  (cytosol)

89. Cofactor Pool
   0.005 BIOT + 0.005 PAN + 0.005 Pyridoxol + 0.005 Folate + 0.005 Nicotinamide + 0.005 ABEE + 0.005 Riboflavin + 0.005 Thiamin + 0.005 Co2+ + 0.005 Mn2+ + 0.005 Mg + 0.005 Na+ + 0.005 Ca2+ + 0.005 Fe2+ + 0.005 K+ + 0.005 Cl- + 0.005 Acetyl-CoA + 0.0005 CoA + 0.0005 FAD + 0.005 NAD + 0.005 NADH + 0.005 NADP + 0.005 NADPH + 0.005 ATP + 0.005 ADP + 0.5 Phosphate + 0.005 PPi + 0.005 GTP + 0.005 GDP -> Cofactor Pool  (cytosol)

90. Fatty acid oxidation (octadecanoate)
   8 NADH + PPi + AMP + 9 Acetyl-CoA + 9 H+ + 8 FADH2 -> 8 H2O + ATP + 8 NAD + 9 CoA + 8 FAD + ocdca  (cytosol)

91. RXN-11289
   Isopentenyldiphosphate + DMAPP + H2 <-> neryl diphosphate + PPi + 4 H+  (cytosol)

92. RXN-11280
   neryl diphosphate + 3 H+ <-> neryl cation + PPi  (cytosol)

93. RXN-11287
   alpha-terpinyl cation <-> (-)-beta-Phellandrene + H+  (cytosol)

94. acyl-CoA dehydrogenase (isovaleryl-CoA), EC 1.3.99.10
   NAD + Isovaleryl-CoA <-> NADH + H+ + Dimethylacryloyl-CoA  (cytosol)

95. rxn11036
   Dimethylacryloyl-CoA + H2O + ATP + CO2 -> 3-Methylglutaconyl-CoA + ADP + Phosphate + 2 H+  (cytosol)

96. Teichoic acid biosynthesis
   N-Acetyl-beta-D-mannosaminyl-1,4-N-acetyl-D- glucosaminyldiphosphoundecaprenol + CDPglycerol -> CMP + Teichoic acid  (cytosol)

97. cardiolipin hydrolase (periplasm, n-C18:0)
   cardiolipin tetraoctadecanoyl + H2O <-> 1,2-dioctadecanoyl-sn-glycerol 3-phosphate + Phosphatidylglycerol dioctadecanoyl  (cytosol)

98. cardiolipin synthase (periplasmic, n-C18:0)
   2 Phosphatidylglycerol dioctadecanoyl <-> Glycerol + cardiolipin tetraoctadecanoyl  (cytosol)

Genes: bpsc:BBPC_0594, kst:KSMBR1_2007, bpsc:BBPC_1345, dal:Dalk_2742, bpsc:BBPC_0418, bpsc:BBPC_0266, bti:BTG_06750, lagg:B0E33_10030, bbet:F8237_29140, din:Selin_2550, afl:Aflv_1936, amr:AM1_C0365, psm:PSM_B0473, niy:FQ775_20595, bsed:DN745_08300, mbu:Mbur_2108, wsu:WS0344, cpaf:C6V80_04745, pbor:BSF38_01580, mbu:Mbur_1899, azt:TSH58p_28455, pcay:FRD00_28285, bmx:BMS_2753, ag:BAC00523, bpsc:BBPC_0667, bpsc:BBPC_0465, pfla:Pflav_073950, aeq:AEQU_1955, bpsc:BBPC_0710, noa:BKM31_32915, bpsc:BBPC_1376, mfol:DXT68_14260, bpsc:BBPC_1818, blf:BLIF_1964, bpsc:BBPC_1372, bpsc:BBPC_1761, now:GBF35_11770, bgz:XH91_06245, abs:AZOBR_140268, brk:CWS35_01960, pmob:HG718_01310, gak:X907_0578, rpe:RPE_1761, mro:MROS_1678, cgrn:4412665_01849, bll:BLJ_1911, bpsc:BBPC_1797, bpsc:BBPC_1670, bpsc:BBPC_1479, badl:BADO_1639, bpsc:BBPC_0167, lacy:A4V08_23345, bpsc:BBPC_1010, noh:G5V57_16060, bpsc:BBPC_0908, bpsc:BBPC_0045, bpsc:BBPC_1743, bpsc:BBPC_1695, lrs:PX52LOC_03356, bpsc:BBPC_1768, pmw:B2K_29645, tsc:TSC_c19250, bpsc:BBPC_0227, bpsc:BBPC_0226, gfe:Gferi_23660, lcu:PL11_004855, cth:Cthe_0605, cko:CKO_00437, swo:Swol_1813, pwo:UX70_C0001G1001, rhj:HZY79_12550, bde:BDP_1109, bpsc:BBPC_0530, bpsc:BBPC_1221, bpsc:BBPC_1548, bpsc:BBPC_1057, bpsc:BBPC_1264, bpsc:BBPC_0404, sst:SSUST3_0748, bks:BBKW_1439, strc:AA958_19955, bpsc:BBPC_0529